The Consensus Genome-Scale Metabolic Model of Yeast (hongzhonglu/digital_cell_course): Pyruvate metabolism
Organism: Saccharomyces cerevisiae S288C
15 reactions and 16 genes.

reaction | equation | compartment | EC | gene rule | PMID
r_0001: (R)-lactate:ferricytochrome-c 2-oxidoreductase | (R)-lactate [cytoplasm] + 2 ferricytochrome c [mitochondrion] → 2 ferrocytochrome c [mitochondrion] + pyruvate [cytoplasm] | several | 1.1.2.4, 1.1.99.- | (DLD1 [YDL174C] and CYC7 [YEL039C]) or (DLD1 [YDL174C] and CYC1 [YJR048W]) or (CYC7 [YEL039C] and DLD3 [YEL071W]) or (DLD3 [YEL071W] and CYC1 [YJR048W]) | -
r_0958: pyruvate carboxylase | ATP + bicarbonate + pyruvate → ADP + H+ + oxaloacetate + phosphate | cytoplasm | 6.4.1.1 | PYC2 [YBR218C] or PYC1 [YGL062W] | -
r_4185: oxaloacetate carboxy-lyase (pyruvate-forming) | H+ + oxaloacetate → CO2 + pyruvate | cytoplasm | 4.1.3.17, 4.1.1.3 | YER010C | -
r_0112: acetyl-CoA synthetase | acetate + ATP + CoA → acetyl-CoA + AMP + diphosphate | cytoplasm | 6.2.1.1 | ACS1 [YAL054C] or ACS2 [YLR153C] | 8910545
r_0114: acetyl-CoA synthetase nuclear | acetate + ATP + CoA → acetyl-CoA + AMP + diphosphate | nucleus | 6.2.1.1 | ACS2 [YLR153C] | 16857587
r_0543: homocitrate synthase | 2-oxoglutarate + acetyl-CoA + H2O → CoA + H+ + homocitrate | nucleus | 2.3.3.14 | LYS21 [YDL131W] or LYS20 [YDL182W] | -
r_0688: L-lactaldehyde:NADP+ 1-oxidoreductase | H+ + methylglyoxal + NADPH → (S)-lactaldehyde + NADP(+) | cytoplasm | 1.1.1.-, 1.1.1.21, 1.1.1.265, 1.1.1.283 | GRE3 [YHR104W] or GRE2 [YOL151W] | 12722185
r_0696: lactaldehyde dehydrogenase | (S)-lactaldehyde + H2O + NAD → (S)-lactate + 2 H+ + NADH | cytoplasm | - | GRE2 [YOL151W] | 3908097
r_0718: malic enzyme (NAD) | (S)-malate + NAD → CO2 + NADH + pyruvate | mitochondrion | 1.1.1.38 | MAE1 [YKL029C] | 9603875, 15491864, 22851014
r_4755: (R)-2-hydroxyglutarate:pyruvate oxidoreductase | pyruvate + 2-hydroxyglutarate → (R)-lactate + 2-oxoglutarate | mitochondrion | 1.1.99.40 | DLD2 [YDL178W] or DLD3 [YEL071W] | -
r_0002: (R)-lactate:ferricytochrome-c 2-oxidoreductase | (R)-lactate + 2 ferricytochrome c → 2 ferrocytochrome c + pyruvate | mitochondrion | 1.1.2.4, 1.1.99.- | (DLD2 [YDL178W] and CYC7 [YEL039C]) or (DLD2 [YDL178W] and CYC1 [YJR048W]) | -
r_1838: homocitrate synthase | 2-oxoglutarate + acetyl-CoA + H2O → CoA + H+ + homocitrate | mitochondrion | 2.3.3.14 | LYS21 [YDL131W] or LYS20 [YDL182W] | -
r_0719: malic enzyme (NADP) | (S)-malate + NADP(+) → CO2 + NADPH + pyruvate | mitochondrion | 1.1.1.38 | MAE1 [YKL029C] | 9603875, 15491864, 22851014
r_0111: acetyl-CoA hydrolase | acetyl-CoA + H2O → acetate + CoA + H+ | mitochondrion | 3.1.2.1 | ACH1 [YBL015W] | -
r_4039: succinyl-CoA:acetate CoA transferase | acetate + succinyl-CoA ⇌ acetyl-CoA + succinate | mitochondrion | 3.1.2.1 | ACH1 [YBL015W] | 19298859

Genes: DLD1, CYC7, CYC1, DLD3, DLD2, ACH1, ACS1, ACS2, LYS21, LYS20, GRE3, GRE2, MAE1, PYC2, PYC1, YER010C